# Fatty acid metabolism - Burkholderiales bacterium GJ-E10
KEGG pathway bbag01212
Organism: Burkholderiales bacterium GJ-E10 (Prokaryotes > Bacteria > Betaproteobacteria > unclassified Burkholderiales)
The steps and any description are KEGG's general ones. This genome's genes are matched to them by orthology.
Only part of this genome's gene assignments is listed here.
Class: Pathway map

[Fatty acid biosynthesis, elongation (module M00083, complete in this genome)]
Step 1: Acetyl-[acyl-carrier protein] + Malonyl-[acyl-carrier protein] => Acetoacetyl-[acp]. Acetyl-[acyl-carrier protein] + Malonyl-[acyl-carrier protein] <=> Acetoacetyl-[acp] + CO2 + Acyl-carrier protein (R04355, EC 2.3.1.179). Catalysed by 3-oxoacyl-[acyl-carrier-protein] synthase II: E1O_17810, E1O_26050.
Step 2: Acetoacetyl-[acp] => (3R)-3-Hydroxybutanoyl-[acyl-carrier protein]. (3R)-3-Hydroxybutanoyl-[acyl-carrier protein] + NADP+ <=> Acetoacetyl-[acp] + NADPH + H+ (R04533, EC 1.1.1.100). Catalysed by 3-oxoacyl-[acyl-carrier protein] reductase: E1O_17830, E1O_26060.
Step 3: (3R)-3-Hydroxybutanoyl-[acyl-carrier protein] => But-2-enoyl-[acyl-carrier protein]. (3R)-3-Hydroxybutanoyl-[acyl-carrier protein] <=> But-2-enoyl-[acyl-carrier protein] + H2O (R04428, EC 4.2.1.59). Catalysed by 3-hydroxyacyl-[acyl-carrier-protein] dehydratase: E1O_15430, E1O_26100.
Step 4: But-2-enoyl-[acyl-carrier protein] => Butyryl-[acp]. Butyryl-[acp] + NAD+ <=> But-2-enoyl-[acyl-carrier protein] + NADH + H+ (R04429, EC 1.3.1.9). Catalysed by enoyl-[acyl-carrier protein] reductase I: E1O_01300. Alternatively: Butyryl-[acp] + NADP+ <=> But-2-enoyl-[acyl-carrier protein] + NADPH + H+ (R04430, EC 1.3.1.10). Catalysed by enoyl-[acyl-carrier protein] reductase I: E1O_01300.
Step 5: Butyryl-[acp] + Malonyl-[acyl-carrier protein] => 3-Oxohexanoyl-[acp]. Butyryl-[acp] + Malonyl-[acyl-carrier protein] <=> 3-Oxohexanoyl-[acp] + CO2 + Acyl-carrier protein (R04952, EC 2.3.1.179). Catalysed by 3-oxoacyl-[acyl-carrier-protein] synthase II: E1O_17810, E1O_26050.
Step 6: 3-Oxohexanoyl-[acp] => (3R)-3-Hydroxyhexanoyl-[acyl-carrier protein]. (3R)-3-Hydroxyhexanoyl-[acyl-carrier protein] + NADP+ <=> 3-Oxohexanoyl-[acp] + NADPH + H+ (R04953, EC 1.1.1.100). Catalysed by 3-oxoacyl-[acyl-carrier protein] reductase: E1O_17830, E1O_26060.
Step 7: (3R)-3-Hydroxyhexanoyl-[acyl-carrier protein] => trans-Hex-2-enoyl-[acp]. (3R)-3-Hydroxyhexanoyl-[acyl-carrier protein] <=> trans-Hex-2-enoyl-[acp] + H2O (R04954, EC 4.2.1.59). Catalysed by 3-hydroxyacyl-[acyl-carrier-protein] dehydratase: E1O_15430, E1O_26100.
Step 8: trans-Hex-2-enoyl-[acp] => Hexanoyl-[acp]. Hexanoyl-[acp] + NAD+ <=> trans-Hex-2-enoyl-[acp] + NADH + H+ (R04955, EC 1.3.1.9). Catalysed by enoyl-[acyl-carrier protein] reductase I: E1O_01300. Alternatively: Hexanoyl-[acp] + NADP+ <=> trans-Hex-2-enoyl-[acp] + NADPH + H+ (R04956, EC 1.3.1.10). Catalysed by enoyl-[acyl-carrier protein] reductase I: E1O_01300.
Step 9: Hexanoyl-[acp] + Malonyl-[acyl-carrier protein] => 3-Oxooctanoyl-[acp]. Hexanoyl-[acp] + Malonyl-[acyl-carrier protein] <=> 3-Oxooctanoyl-[acp] + CO2 + Acyl-carrier protein (R04957, EC 2.3.1.179). Catalysed by 3-oxoacyl-[acyl-carrier-protein] synthase II: E1O_17810, E1O_26050.
Step 10: 3-Oxooctanoyl-[acp] => (3R)-3-Hydroxyoctanoyl-[acyl-carrier protein]. (3R)-3-Hydroxyoctanoyl-[acyl-carrier protein] + NADP+ <=> 3-Oxooctanoyl-[acp] + NADPH + H+ (R04536, EC 1.1.1.100). Catalysed by 3-oxoacyl-[acyl-carrier protein] reductase: E1O_17830, E1O_26060.
Step 11: (3R)-3-Hydroxyoctanoyl-[acyl-carrier protein] => trans-Oct-2-enoyl-[acp]. (3R)-3-Hydroxyoctanoyl-[acyl-carrier protein] <=> trans-Oct-2-enoyl-[acp] + H2O (R04537, EC 4.2.1.59). Catalysed by 3-hydroxyacyl-[acyl-carrier-protein] dehydratase: E1O_15430, E1O_26100.
Step 12: trans-Oct-2-enoyl-[acp] => Octanoyl-[acp]. Octanoyl-[acp] + NAD+ <=> trans-Oct-2-enoyl-[acp] + NADH + H+ (R04958, EC 1.3.1.9). Catalysed by enoyl-[acyl-carrier protein] reductase I: E1O_01300. Alternatively: Octanoyl-[acp] + NADP+ <=> trans-Oct-2-enoyl-[acp] + NADPH + H+ (R04959, EC 1.3.1.10). Catalysed by enoyl-[acyl-carrier protein] reductase I: E1O_01300.
Step 13: Octanoyl-[acp] + Malonyl-[acyl-carrier protein] => 3-Oxodecanoyl-[acp]. Octanoyl-[acp] + Malonyl-[acyl-carrier protein] <=> 3-Oxodecanoyl-[acp] + CO2 + Acyl-carrier protein (R04960, EC 2.3.1.179). Catalysed by 3-oxoacyl-[acyl-carrier-protein] synthase II: E1O_17810, E1O_26050.
Step 14: 3-Oxodecanoyl-[acp] => (3R)-3-Hydroxydecanoyl-[acyl-carrier protein]. (3R)-3-Hydroxydecanoyl-[acyl-carrier protein] + NADP+ <=> 3-Oxodecanoyl-[acp] + NADPH (R04534, EC 1.1.1.100). Catalysed by 3-oxoacyl-[acyl-carrier protein] reductase: E1O_17830, E1O_26060.
Step 15: (3R)-3-Hydroxydecanoyl-[acyl-carrier protein] => trans-Dec-2-enoyl-[acp]. (3R)-3-Hydroxydecanoyl-[acyl-carrier protein] <=> trans-Dec-2-enoyl-[acp] + H2O (R04535, EC 4.2.1.59). Catalysed by 3-hydroxyacyl-[acyl-carrier-protein] dehydratase: E1O_15430, E1O_26100.
Step 16: trans-Dec-2-enoyl-[acp] => Decanoyl-[acp]. Decanoyl-[acp] + NAD+ <=> trans-Dec-2-enoyl-[acp] + NADH + H+ (R04961, EC 1.3.1.9). Catalysed by enoyl-[acyl-carrier protein] reductase I: E1O_01300. Alternatively: Decanoyl-[acp] + NADP+ <=> trans-Dec-2-enoyl-[acp] + NADPH + H+ (R04962, EC 1.3.1.10). Catalysed by enoyl-[acyl-carrier protein] reductase I: E1O_01300.
Step 17: Decanoyl-[acp] + Malonyl-[acyl-carrier protein] => 3-Oxododecanoyl-[acp]. Decanoyl-[acp] + Malonyl-[acyl-carrier protein] <=> 3-Oxododecanoyl-[acp] + CO2 + Acyl-carrier protein (R04963, EC 2.3.1.179). Catalysed by 3-oxoacyl-[acyl-carrier-protein] synthase II: E1O_17810, E1O_26050.
Step 18: 3-Oxododecanoyl-[acp] => (3R)-3-Hydroxydodecanoyl-[acyl-carrier protein]. (3R)-3-Hydroxydodecanoyl-[acyl-carrier protein] + NADP+ <=> 3-Oxododecanoyl-[acp] + NADPH + H+ (R04964, EC 1.1.1.100). Catalysed by 3-oxoacyl-[acyl-carrier protein] reductase: E1O_17830, E1O_26060.
Step 19: (3R)-3-Hydroxydodecanoyl-[acyl-carrier protein] => trans-Dodec-2-enoyl-[acp]. (3R)-3-Hydroxydodecanoyl-[acyl-carrier protein] <=> trans-Dodec-2-enoyl-[acp] + H2O (R04965, EC 4.2.1.59). Catalysed by 3-hydroxyacyl-[acyl-carrier-protein] dehydratase: E1O_15430, E1O_26100.
Step 20: trans-Dodec-2-enoyl-[acp] => Dodecanoyl-[acyl-carrier protein]. Dodecanoyl-[acyl-carrier protein] + NAD+ <=> trans-Dodec-2-enoyl-[acp] + NADH + H+ (R04724, EC 1.3.1.9). Catalysed by enoyl-[acyl-carrier protein] reductase I: E1O_01300. Alternatively: Dodecanoyl-[acyl-carrier protein] + NADP+ <=> trans-Dodec-2-enoyl-[acp] + NADPH + H+ (R04725, EC 1.3.1.10). Catalysed by enoyl-[acyl-carrier protein] reductase I: E1O_01300.
Step 21: Dodecanoyl-[acyl-carrier protein] + Malonyl-[acyl-carrier protein] => 3-Oxotetradecanoyl-[acp]. Dodecanoyl-[acyl-carrier protein] + Malonyl-[acyl-carrier protein] <=> 3-Oxotetradecanoyl-[acp] + CO2 + Acyl-carrier protein (R04726, EC 2.3.1.179). Catalysed by 3-oxoacyl-[acyl-carrier-protein] synthase II: E1O_17810, E1O_26050.
Step 22: 3-Oxotetradecanoyl-[acp] => (3R)-3-Hydroxytetradecanoyl-[acyl-carrier protein]. (3R)-3-Hydroxytetradecanoyl-[acyl-carrier protein] + NADP+ <=> 3-Oxotetradecanoyl-[acp] + NADPH + H+ (R04566, EC 1.1.1.100). Catalysed by 3-oxoacyl-[acyl-carrier protein] reductase: E1O_17830, E1O_26060.
Step 23: (3R)-3-Hydroxytetradecanoyl-[acyl-carrier protein] => trans-Tetradec-2-enoyl-[acp]. (3R)-3-Hydroxytetradecanoyl-[acyl-carrier protein] <=> trans-Tetradec-2-enoyl-[acp] + H2O (R04568, EC 4.2.1.59). Catalysed by 3-hydroxyacyl-[acyl-carrier-protein] dehydratase: E1O_15430, E1O_26100.
Step 24: trans-Tetradec-2-enoyl-[acp] => Tetradecanoyl-[acp]. Tetradecanoyl-[acp] + NAD+ <=> trans-Tetradec-2-enoyl-[acp] + NADH + H+ (R04966, EC 1.3.1.9). Catalysed by enoyl-[acyl-carrier protein] reductase I: E1O_01300. Alternatively: Tetradecanoyl-[acp] + NADP+ <=> trans-Tetradec-2-enoyl-[acp] + NADPH + H+ (R04967, EC 1.3.1.10). Catalysed by enoyl-[acyl-carrier protein] reductase I: E1O_01300.
Step 25: Tetradecanoyl-[acp] + Malonyl-[acyl-carrier protein] => 3-Oxohexadecanoyl-[acp]. Tetradecanoyl-[acp] + Malonyl-[acyl-carrier protein] <=> 3-Oxohexadecanoyl-[acp] + CO2 + Acyl-carrier protein (R04968, EC 2.3.1.179). Catalysed by 3-oxoacyl-[acyl-carrier-protein] synthase II: E1O_17810, E1O_26050.
Step 26: 3-Oxohexadecanoyl-[acp] => (3R)-3-Hydroxypalmitoyl-[acyl-carrier protein]. (3R)-3-Hydroxypalmitoyl-[acyl-carrier protein] + NADP+ <=> 3-Oxohexadecanoyl-[acp] + NADPH + H+ (R04543, EC 1.1.1.100). Catalysed by 3-oxoacyl-[acyl-carrier protein] reductase: E1O_17830, E1O_26060.
Step 27: (3R)-3-Hydroxypalmitoyl-[acyl-carrier protein] => trans-Hexadec-2-enoyl-[acp]. (3R)-3-Hydroxypalmitoyl-[acyl-carrier protein] <=> trans-Hexadec-2-enoyl-[acp] + H2O (R04544, EC 4.2.1.59). Catalysed by 3-hydroxyacyl-[acyl-carrier-protein] dehydratase: E1O_15430, E1O_26100.
Step 28: trans-Hexadec-2-enoyl-[acp] => Hexadecanoyl-[acp]. Hexadecanoyl-[acp] + NAD+ <=> trans-Hexadec-2-enoyl-[acp] + NADH + H+ (R04969, EC 1.3.1.9). Catalysed by enoyl-[acyl-carrier protein] reductase I: E1O_01300. Alternatively: Hexadecanoyl-[acp] + NADP+ <=> trans-Hexadec-2-enoyl-[acp] + NADPH + H+ (R04970, EC 1.3.1.10). Catalysed by enoyl-[acyl-carrier protein] reductase I: E1O_01300.

[Fatty acid biosynthesis, initiation (module M00082, complete in this genome)]
Step 1: Acetyl-CoA => Malonyl-CoA. ATP + Acetyl-CoA + HCO3- <=> ADP + Orthophosphate + Malonyl-CoA (R00742, EC 6.4.1.2). Catalysed by acetyl-CoA carboxylase, biotin carboxylase subunit: E1O_00040; acetyl-CoA carboxylase carboxyl transferase subunit alpha: E1O_21210; acetyl-CoA carboxylase carboxyl transferase subunit beta: E1O_09420; acetyl-CoA carboxylase biotin carboxyl carrier protein: E1O_00050.
Step 2: Malonyl-CoA => Malonyl-[acyl-carrier protein]. Malonyl-CoA + Acyl-carrier protein <=> CoA + Malonyl-[acyl-carrier protein] (R01626, EC 2.3.1.39). Catalysed by [acyl-carrier-protein] S-malonyltransferase: E1O_17840.
Step 3: From the substrate of step 1: Acetyl-CoA => Acetyl-[acyl-carrier protein]. Reaction R01624.
Step 4: Acetyl-[acyl-carrier protein] + Malonyl-[acyl-carrier protein] => Acetoacetyl-[acp]. Reaction R04355 (E1O_17810, E1O_26050), as in step 1 of module M00083.
* Alternative to steps 3-4: Acetyl-CoA + Malonyl-[acyl-carrier protein] => Acetoacetyl-[acp]. Acetyl-CoA + Malonyl-[acyl-carrier protein] <=> Acetoacetyl-[acp] + CoA + CO2 (R10707, EC 2.3.1.180). Catalysed by 3-oxoacyl-[acyl-carrier-protein] synthase III: E1O_17850, E1O_26080.

[Further reactions]
* (S)-3-Hydroxyhexadecanoyl-CoA <=> 3-Oxopalmitoyl-CoA. (S)-3-Hydroxyhexadecanoyl-CoA + NAD+ <=> 3-Oxopalmitoyl-CoA + NADH + H+ (R04737, EC 1.1.1.35). Catalysed by 3-hydroxyacyl-CoA dehydrogenase: E1O_26220.
* 3-Oxopalmitoyl-CoA <=> Tetradecanoyl-CoA + Acetyl-CoA. Tetradecanoyl-CoA + Acetyl-CoA <=> CoA + 3-Oxopalmitoyl-CoA (R03991, EC 2.3.1.16). Catalysed by acetyl-CoA acyltransferase: E1O_26210.
* (S)-3-Hydroxytetradecanoyl-CoA <=> 3-Oxotetradecanoyl-CoA. (S)-3-Hydroxytetradecanoyl-CoA + NAD+ <=> 3-Oxotetradecanoyl-CoA + NADH (R04739, EC 1.1.1.35). Catalysed by 3-hydroxyacyl-CoA dehydrogenase: E1O_26220.
* 3-Oxotetradecanoyl-CoA <=> Lauroyl-CoA + Acetyl-CoA. Lauroyl-CoA + Acetyl-CoA <=> CoA + 3-Oxotetradecanoyl-CoA (R03858, EC 2.3.1.16). Catalysed by acetyl-CoA acyltransferase: E1O_26210.
* (S)-3-Hydroxydodecanoyl-CoA <=> 3-Oxododecanoyl-CoA. (S)-3-Hydroxydodecanoyl-CoA + NAD+ <=> 3-Oxododecanoyl-CoA + NADH + H+ (R04741, EC 1.1.1.35). Catalysed by 3-hydroxyacyl-CoA dehydrogenase: E1O_26220.
* 3-Oxododecanoyl-CoA <=> Decanoyl-CoA + Acetyl-CoA. Decanoyl-CoA + Acetyl-CoA <=> CoA + 3-Oxododecanoyl-CoA (R04742, EC 2.3.1.16). Catalysed by acetyl-CoA acyltransferase: E1O_26210.
* (S)-Hydroxydecanoyl-CoA <=> 3-Oxodecanoyl-CoA. (S)-Hydroxydecanoyl-CoA + NAD+ <=> 3-Oxodecanoyl-CoA + NADH + H+ (R04743, EC 1.1.1.35). Catalysed by 3-hydroxyacyl-CoA dehydrogenase: E1O_26220.
* 3-Oxodecanoyl-CoA <=> Octanoyl-CoA + Acetyl-CoA. Octanoyl-CoA + Acetyl-CoA <=> CoA + 3-Oxodecanoyl-CoA (R03778, EC 2.3.1.16). Catalysed by acetyl-CoA acyltransferase: E1O_26210.
* (S)-3-Hydroxyoctanoyl-CoA <=> 3-Oxooctanoyl-CoA. (S)-3-Hydroxyoctanoyl-CoA + NAD+ <=> 3-Oxooctanoyl-CoA + NADH + H+ (R04745, EC 1.1.1.35). Catalysed by 3-hydroxyacyl-CoA dehydrogenase: E1O_26220.
* 3-Oxooctanoyl-CoA <=> Hexanoyl-CoA + Acetyl-CoA. Hexanoyl-CoA + Acetyl-CoA <=> CoA + 3-Oxooctanoyl-CoA (R04747, EC 2.3.1.16). Catalysed by acetyl-CoA acyltransferase: E1O_26210.
* (S)-Hydroxyhexanoyl-CoA <=> 3-Oxohexanoyl-CoA. (S)-Hydroxyhexanoyl-CoA + NAD+ <=> 3-Oxohexanoyl-CoA + NADH + H+ (R04748, EC 1.1.1.35). Catalysed by 3-hydroxyacyl-CoA dehydrogenase: E1O_26220.
* 3-Oxohexanoyl-CoA <=> Butanoyl-CoA + Acetyl-CoA. Acetyl-CoA + Butanoyl-CoA <=> CoA + 3-Oxohexanoyl-CoA (R01177, EC 2.3.1.16, 2.3.1.9). Catalysed by acetyl-CoA C-acetyltransferase: E1O_22700; acetyl-CoA acyltransferase: E1O_26210.
* (S)-3-Hydroxybutanoyl-CoA <=> Acetoacetyl-CoA. (S)-3-Hydroxybutanoyl-CoA + NAD+ <=> Acetoacetyl-CoA + NADH + H+ (R01975, EC 1.1.1.35). Catalysed by 3-hydroxyacyl-CoA dehydrogenase: E1O_26220.
* Acetoacetyl-CoA <=> Acetyl-CoA. 2 Acetyl-CoA <=> CoA + Acetoacetyl-CoA (R00238, EC 2.3.1.16, 2.3.1.9). Catalysed by acetyl-CoA C-acetyltransferase: E1O_22700; acetyl-CoA acyltransferase: E1O_26210.
* Hexadecanoic acid => Palmitoyl-CoA. ATP + Hexadecanoic acid + CoA <=> AMP + Palmitoyl-CoA + Diphosphate (R01280, EC 6.2.1.3). Catalysed by long-chain-fatty-acid---CoA ligase: E1O_03600.
* Hexadecanoyl-[acp] => 3-Oxostearoyl-[acp]. Hexadecanoyl-[acp] + Malonyl-[acyl-carrier protein] <=> 3-Oxostearoyl-[acp] + Acyl-carrier protein + CO2 (R07762, EC 2.3.1.179). Catalysed by 3-oxoacyl-[acyl-carrier-protein] synthase II: E1O_17810, E1O_26050.
* 3-Oxostearoyl-[acp] => (3R)-3-Hydroxyoctadecanoyl-[acyl-carrier protein]. 3-Oxostearoyl-[acp] + NADPH + H+ <=> (3R)-3-Hydroxyoctadecanoyl-[acyl-carrier protein] + NADP+ (R07763, EC 1.1.1.100). Catalysed by 3-oxoacyl-[acyl-carrier protein] reductase: E1O_17830, E1O_26060.
* (3R)-3-Hydroxyoctadecanoyl-[acyl-carrier protein] => (2E)-Octadecenoyl-[acp]. (3R)-3-Hydroxyoctadecanoyl-[acyl-carrier protein] <=> (2E)-Octadecenoyl-[acp] + H2O (R07764, EC 2.3.1.-, 4.2.1.-). Catalysed by 3-hydroxyacyl-[acyl-carrier-protein] dehydratase: E1O_15430, E1O_26100.
* (2E)-Octadecenoyl-[acp] => Octadecanoyl-[acyl-carrier protein]. (2E)-Octadecenoyl-[acp] + NADH + H+ <=> Octadecanoyl-[acyl-carrier protein] + NAD+ (R07765, EC 1.3.1.9). Catalysed by enoyl-[acyl-carrier protein] reductase I: E1O_01300.
* Links Stearoyl-CoA and Oleoyl-CoA. Stearoyl-CoA + 2 Ferrocytochrome b5 + Oxygen + 2 H+ <=> Oleoyl-CoA + 2 Ferricytochrome b5 + 2 H2O (R02222, EC 1.14.19.1). Catalysed by stearoyl-CoA desaturase (Delta-9 desaturase): E1O_18340.

[Modules complete in this genome]
* beta-Oxidation, acyl-CoA synthesis (M00086)
* Fatty acid biosynthesis, initiation (M00082)
* Fatty acid biosynthesis, elongation (M00083)

[Related pathways]
* Citrate cycle (TCA cycle)
